KBase model GCF_000304735.1: genome-scale metabolic model of Borreliella afzelii HLJ01

The model has 647 reactions, 648 metabolites and 217 genes. Metabolites by compartment: cytosol 596, extracellular space 52.
The model file names no subsystems; reactions are grouped by the subsystem or pathway that their identifiers have in BiGG, VMH, KEGG or MetaCyc, so a group may be only a fragment of its pathway.

Subsystems (reactions, genes):
- Reactions with no subsystem: 138, 99
- Exchange and demand reactions: 53, 0
- Transport: 31, 14
- Pyrimidine metabolism: 30, 14
- Purine metabolism: 24, 5
- Glycerophospholipid metabolism: 21, 4
- Porphyrin and chlorophyll metabolism: 17, 1
- Lipopolysaccharide biosynthesis: 16, 0
- Pantothenate and CoA biosynthesis: 13, 4
- Transport, Inner Membrane: 12, 18
- Ubiquinone and other terpenoid-quinone biosynthesis: 12, 0
- Terpenoid backbone biosynthesis: 10, 6
- Glycolysis / Gluconeogenesis: 10, 9
- Lipopolysaccharide Biosynthesis / Recycling: 10, 0
- Valine, leucine and isoleucine degradation: 9, 1
- Riboflavin metabolism: 9, 0
- Nicotinate and nicotinamide metabolism: 8, 4
- Amino sugar and nucleotide sugar metabolism: 8, 7
- Glycine, serine and threonine metabolism: 7, 1
- Pentose phosphate pathway: 7, 4
- Alanine, aspartate and glutamate metabolism: 7, 1
- Fatty acid elongation: 6, 1
- Arginine and proline metabolism: 6, 2
- Cysteine and methionine metabolism: 5, 3
- Vitamin B6 metabolism: 5, 2
- Oxidative Phosphorylation: 5, 3
- Streptomycin biosynthesis: 5, 2
- Inorganic Ion Transport and Metabolism: 5, 4
- Lysine biosynthesis: 5, 0
- Fatty acid biosynthesis: 5, 2
- Cofactor and Prosthetic Group Biosynthesis: 5, 1
- Folate biosynthesis: 5, 0
- Peptidoglycan biosynthesis: 4, 2
- One carbon pool by folate: 4, 1
- Propanoate metabolism: 4, 2
- Pyruvate metabolism: 4, 1
- Histidine metabolism: 4, 0
- Phenylalanine, tyrosine and tryptophan biosynthesis: 4, 0
- Nitrogen metabolism: 4, 0
- Valine, leucine and isoleucine biosynthesis: 4, 0
- Starch and sucrose metabolism: 3, 1
- Pentose and glucuronate interconversions: 3, 1
- Methane metabolism: 3, 1
- D-Glutamine and D-glutamate metabolism: 3, 3
- Glyoxylate and dicarboxylate metabolism: 3, 1
- Tryptophan metabolism: 3, 0
- D-Arginine and D-ornithine metabolism: 3, 0
- Aminobenzoate degradation: 3, 0
- Thiamine metabolism: 3, 0
- glycerol-3-phosphate to cytochrome bo oxidase electron transfer: 2, 1
- Taurine and hypotaurine metabolism: 2, 2
- Inositol phosphate metabolism: 2, 1
- Fructose and mannose metabolism: 2, 2
- Fatty Acid Degradation: 2, 1
- Carbon fixation in photosynthetic organisms: 2, 1
- Glutathione metabolism: 2, 2
- D-Alanine metabolism: 2, 1
- long-chain fatty acid activation: 2, 2
- Alternate Carbon Metabolism: 2, 1
- Synthesis and degradation of ketone bodies: 2, 0
- beta-Alanine metabolism: 2, 0
- Caffeine metabolism: 2, 0
- Citrate cycle (TCA cycle): 2, 0
- Fatty Acid Metabolism: 2, 0
- superpathway of chorismate metabolism: 2, 0
- Ascorbate and aldarate metabolism: 2, 0
- Phenylalanine metabolism: 2, 0
- Tyrosine metabolism: 2, 0
- Benzoate degradation: 2, 0
- Lipid A-core biosynthesis (E. coli K-12): 2, 0
- S-adenosyl-L-methionine cycle I: 1, 1
- Transport, Vacuolar: 1, 0
- glycerol degradation I: 1, 1
- Galactose metabolism: 1, 1
- superoxide radicals degradation: 1, 1
- Lysine degradation: 1, 0
- rubber biosynthesis: 1, 1
- Transport, extracellular: 1, 1
- Butanoate metabolism: 1, 2
- aerobic respiration I (cytochrome c): 1, 1
- Glycerolipid metabolism: 1, 1
- Channel-type facilitator: 1, 2
- Nucleotide Metabolism: 1, 1
- Transport, Outer Membrane Porin: 1, 1
- pentose phosphate pathway (oxidative branch) I: 1, 1
- Fatty acid activation: 1, 2
- hydrogen oxidation II (aerobic, NAD): 1, 0
- L-proline biosynthesis II (from arginine): 1, 0
- Biosynthesis of vancomycin group antibiotics: 1, 0
- Threonine and Lysine Metabolism: 1, 0
- superpathway of phospholipid biosynthesis I (bacteria): 1, 0
- D-arabinose degradation II: 1, 0
- Nucleotide Salvage Pathway: 1, 0
- L-malate degradation I: 1, 0
- Fatty acid synthesis: 1, 0
- L-lysine biosynthesis I: 1, 0
- Xylene degradation: 1, 0
- UTP and CTP dephosphorylation II: 1, 0
- Nucleotides and nucleic acids: 1, 0
- superpathway of branched chain amino acid biosynthesis: 1, 0
- Cell Envelope Biosynthesis: 1, 0
- Valine, leucine, and isoleucine metabolism: 1, 0
- Teichoic acid biosynthesis: 1, 0
- Central Metabolism: 1, 0
- Citric Acid Cycle: 1, 0
- Sulfur metabolism: 1, 0
- Alanine and Aspartate Metabolism: 1, 0

Biomass reaction GramNegativeBiomass auto biomass: 35.5403 H2O + 40.1102 ATP + 0.00309647 NAD + 0.00309647 NADP + 0.00309647 CoA + 0.00309647 FAD + 0.00309647 Pyridoxal phosphate + 0.00309647 S-Adenosyl-L-methionine + 0.219088 L-Glutamate + 0.00309647 Heme + 0.00309647 Mn2+ + 0.50987 Glycine + 0.00309647 Zn2+ + 0.427934 L-Alanine + 0.135407 GTP + 0.285438 L-Lysine + 0.200831 L-Aspartate + 0.00309647 GSH + 0.00309647 Sulfate + 0.246697 L-Arginine + 0.0841036 CTP + 0.219088 L-Glutamine + 0.179456 L-Serine + 0.00309647 TPP + 0.00309647 Cu2+ + 0.127801 L-Methionine + 0.0908319 UTP + 0.00309647 Ca2+ + 0.0472019 L-Tryptophan + 0.154519 L-Phenylalanine + 0.120677 L-Tyrosine + 0.0761465 L-Cysteine + 0.00309647 Tetrahydrofolate + 0.00309647 Cl- + 0.375389 L-Leucine + 0.0229788 dATP + 0.00309647 Putrescine + 0.0792636 L-Histidine + 0.184355 L-Proline + 0.200831 L-Asparagine + 0.00309647 Co2+ + 0.352233 L-Valine + 0.211073 L-Threonine + 0.00309647 Calomide + 0.00309647 10-Formyltetrahydrofolate + 0.00309647 K+ + 0.00309647 Riboflavin + 0.00906973 dGTP + 0.00309647 Mg + 0.00309647 Spermidine + 0.241799 L-Isoleucine + 0.00309647 5-Methyltetrahydrofolate + 0.00906973 dCTP + 0.0229788 TTP + 0.00309647 Siroheme + 0.0250106 Bactoprenyl diphosphate + 0.00309647 Fe2+ + 0.00309647 fe3 + 0.00309647 ACP + 0.00309647 2-Demethylmenaquinone 8 + 0.0250106 core oligosaccharide lipid A + 0.00309647 Menaquinone 8 + 0.010648 phosphatidylethanolamine dioctadecanoyl + 0.010648 Phosphatidylglycerol dioctadecanoyl + 0.00309647 Ubiquinone-8 + 0.0250106 Peptidoglycan polymer (n subunits) + 0.010648 Diisoheptadecanoylphosphatidylethanolamine + 0.010648 Dianteisoheptadecanoylphosphatidylethanolamine + 0.010648 Diisoheptadecanoylphosphatidylglycerol + 0.010648 Dianteisoheptadecanoylphosphatidylglycerol + 0.010648 Stearoylcardiolipin (B. subtilis) + 0.010648 Isoheptadecanoylcardiolipin (B. subtilis) + 0.010648 Anteisoheptadecanoylcardiolipin (B. subtilis) + Protein biosynthesis + DNA replication + RNA transcription => 40 ADP + 39.9969 Phosphate + 0.484615 PPi + 40 H+ + 0.00309647 Dimethylbenzimidazole + 0.00309647 Cobinamide + Biomass + 0.00309647 apo-ACP + 0.0250106 Peptidoglycan polymer (n-1 subunits)